Methylglyoxal Metabolism in an organism or community that the file does not name
Subsystem of SRR9275548.asm1 (Gibbons-Lab/2021_microbiome_course_data), a genome-scale metabolic model of an organism or community that the file does not name. It holds 6 reactions and 11 genes.
The model file names no subsystems; reactions are grouped by the subsystem or pathway that their identifiers have in BiGG, VMH, KEGG or MetaCyc, so a group may be only a fragment of its pathway.

1. Aminoacetone:oxygen oxidoreductase(deaminating)(flavin-containing), EC 1.4.3.21, 1.4.3.4, 1.4.3.6
   Aminoacetone + H2O + O2 → Hydrogen peroxide + Methylglyoxal + Ammonium  (cytosol)

2. Aldose reductase (methylglyoxal), EC 1.1.1.-
   H+ + Methylglyoxal + NADPH → Acetol cytosol + NADP+  (cytosol)
   Genes: k141_1131_124 or k141_1441_3 or k141_1479_3 or k141_1512_3 or k141_209_3 or k141_677_2 or k141_789_79

3. D-Lactaldehyde:NAD+ 1-oxidoreductase, EC 1.1.1.78, 1.1.1.79
   H+ + Methylglyoxal + NADH → D-Lactaldehyde + NAD+  (cytosol)
   Genes: k141_163_3 or k141_677_2

4. Lacaldehyde reductase (R-propane-1,2-diol forming), EC 1.1.1.77
   H+ + D-Lactaldehyde + NADH ⇌ (R)-Propane-1,2-diol + NAD+  (cytosol)
   Genes: k141_579_3 or k141_677_2

5. Hydroxyacylglutathione hydrolase, EC 3.1.2.6
   H2O + (R)-S-Lactoylglutathione → Reduced glutathione + H+ + D-Lactate  (cytosol)
   Genes: k141_289_66

6. Methylglyoxal synthase, EC 4.2.3.3
   Dihydroxyacetone phosphate → Methylglyoxal + Phosphate  (cytosol)
   Genes: k141_523_2 (can also be spontaneous)